Nucleotide metabolism in Homo sapiens (part 2 of 2)
Subsystem of ecModel (SysBioChalmers/EnzymeConstrained_humanModels), a genome-scale metabolic model of Homo sapiens. It holds 428 reactions and 141 genes.

207. (arm)
   ADP + UTP => pmet_HMR_7884  (nucleus)
   Genes: NME1-NME2 or NME1 or NME2

208. (No1)
   1.9841e-07 prot_P15531 [extracellular] + pmet_HMR_7884 [nucleus] => ATP [nucleus] + UDP [nucleus]
   Genes: NME1

209. (No2)
   1.9841e-07 prot_P22392 [extracellular] + pmet_HMR_7884 [nucleus] => ATP [nucleus] + UDP [nucleus]
   Genes: NME2

210. (reversible) (No1)
   UMP [nucleus] + UTP [nucleus] + 1.4775e-06 prot_P30085 [extracellular] => 2 UDP [nucleus]
   Genes: CMPK1

211. (reversible) (No1)
   dCMP [nucleus] + UTP [nucleus] + 3.8052e-06 prot_P30085 [extracellular] => dCDP [nucleus] + UDP [nucleus]
   Genes: CMPK1

212. (No1)
   dCDP [nucleus] + UDP [nucleus] + 1.4775e-06 prot_P30085 [extracellular] => dCMP [nucleus] + UTP [nucleus]
   Genes: CMPK1

213. (reversible) (No1)
   ATP [nucleus] + dCMP [nucleus] + 3.8052e-06 prot_P30085 [extracellular] => ADP [nucleus] + dCDP [nucleus]
   Genes: CMPK1

214. (No1)
   ADP [nucleus] + dCDP [nucleus] + 1.4775e-06 prot_P30085 [extracellular] => ATP [nucleus] + dCMP [nucleus]
   Genes: CMPK1

215. (reversible) (No1)
   dCMP [nucleus] + GTP [nucleus] + 3.8052e-06 prot_P30085 [extracellular] => dCDP [nucleus] + GDP [nucleus]
   Genes: CMPK1

216. (No1)
   dCDP [nucleus] + GDP [nucleus] + 7.3099e-06 prot_P30085 [extracellular] => dCMP [nucleus] + GTP [nucleus]
   Genes: CMPK1

217. (No1)
   CDP [nucleus] + dCDP [nucleus] + 1.4775e-06 prot_P30085 [extracellular] => CMP [nucleus] + dCTP [nucleus]
   Genes: CMPK1

218. (reversible) (No1)
   dCTP [nucleus] + UMP [nucleus] + 1.4775e-06 prot_P30085 [extracellular] => dCDP [nucleus] + UDP [nucleus]
   Genes: CMPK1

219. (reversible) (arm)
   ATP + dCDP => pmet_HMR_7891_REV  (nucleus)
   Genes: NME1-NME2 or NME1 or NME2

220. (reversible) (No1)
   1.0522e-06 prot_P15531 [extracellular] + pmet_HMR_7891_REV [nucleus] => ADP [nucleus] + dCTP [nucleus]
   Genes: NME1

221. (reversible) (No1)
   CMP [nucleus] + dCTP [nucleus] + 2.1368e-06 prot_P30085 [extracellular] => CDP [nucleus] + dCDP [nucleus]
   Genes: CMPK1

222. (reversible) (arm)
   ATP + CDP => pmet_HMR_7885_REV  (nucleus)
   Genes: NME1-NME2 or NME1 or NME2

223. (reversible) (No1)
   1.0522e-06 prot_P15531 [extracellular] + pmet_HMR_7885_REV [nucleus] => ADP [nucleus] + CTP [nucleus]
   Genes: NME1

224. (reversible) (No2)
   1.0522e-06 prot_P22392 [extracellular] + pmet_HMR_7885_REV [nucleus] => ADP [nucleus] + CTP [nucleus]
   Genes: NME2

225. (reversible) (No2)
   1.0522e-06 prot_P22392 [extracellular] + pmet_HMR_7891_REV [nucleus] => ADP [nucleus] + dCTP [nucleus]
   Genes: NME2

226. (reversible) (No1)
   CMP [nucleus] + UTP [nucleus] + 2.1368e-06 prot_P30085 [extracellular] => CDP [nucleus] + UDP [nucleus]
   Genes: CMPK1

227. (reversible) (No2)
   1.0522e-06 prot_P22392 [extracellular] + pmet_HMR_7892_REV [nucleus] => ADP [nucleus] + dATP [nucleus]
   Genes: NME2

228. (reversible) (No1)
   GTP [nucleus] + UMP [nucleus] + 1.4775e-06 prot_P30085 [extracellular] => GDP [nucleus] + UDP [nucleus]
   Genes: CMPK1

229. (reversible) (No1)
   ATP [nucleus] + UMP [nucleus] + 1.4775e-06 prot_P30085 [extracellular] => ADP [nucleus] + UDP [nucleus]
   Genes: CMPK1

230. (No2)
   1.9841e-07 prot_P22392 [extracellular] + pmet_HMR_7892 [nucleus] => ATP [nucleus] + dADP [nucleus]
   Genes: NME2

231. (No2)
   1.9841e-07 prot_P22392 [extracellular] + pmet_HMR_7891 [nucleus] => ATP [nucleus] + dCDP [nucleus]
   Genes: NME2

232. (reversible) (arm)
   ATP + dGDP => pmet_HMR_7888_REV  (nucleus)
   Genes: NME1-NME2 or NME1 or NME2

233. (reversible) (No1)
   1.0522e-06 prot_P15531 [extracellular] + pmet_HMR_7888_REV [nucleus] => ADP [nucleus] + dGTP [nucleus]
   Genes: NME1

234. (reversible) (No1)
   CMP [nucleus] + dGTP [nucleus] + 2.1368e-06 prot_P30085 [extracellular] => CDP [nucleus] + dGDP [nucleus]
   Genes: CMPK1

235. (reversible) (No2)
   1.0522e-06 prot_P22392 [extracellular] + pmet_HMR_7888_REV [nucleus] => ADP [nucleus] + dGTP [nucleus]
   Genes: NME2

236. (No2)
   1.9841e-07 prot_P22392 [extracellular] + pmet_HMR_7888 [nucleus] => ATP [nucleus] + dGDP [nucleus]
   Genes: NME2

237. (No2)
   1.213e-06 prot_P22392 [extracellular] + pmet_HMR_7885 [nucleus] => ATP [nucleus] + CDP [nucleus]
   Genes: NME2

238. (No1)
   GDP [cytosol] + UDP [cytosol] + 7.3099e-06 prot_P30085 [extracellular] => GTP [cytosol] + UMP [cytosol]
   Genes: CMPK1

239. (No1)
   GDP [nucleus] + UDP [nucleus] + 7.3099e-06 prot_P30085 [extracellular] => GTP [nucleus] + UMP [nucleus]
   Genes: CMPK1

240. (No1)
   ADP [mitochondria] + UDP [mitochondria] + 1.4775e-06 prot_Q5EBM0 [extracellular] => ATP [mitochondria] + UMP [mitochondria]
   Genes: CMPK2

241. (arm)
   H2O + UMP => pmet_HMR_7717  (mitochondria)
   Genes: NT5C2 or NT5C3A or NT5C or NT5E or NT5C3B or NT5M

242. (No1)
   9.6117e-07 prot_P49902 [extracellular] + pmet_HMR_7717 [mitochondria] => Pi [mitochondria] + uridine [mitochondria]
   Genes: NT5C2

243. (No2)
   9.6117e-07 prot_Q9H0P0 [extracellular] + pmet_HMR_7717 [mitochondria] => Pi [mitochondria] + uridine [mitochondria]
   Genes: NT5C3A

244. (No3)
   2.8607e-07 prot_Q8TCD5 [extracellular] + pmet_HMR_7717 [mitochondria] => Pi [mitochondria] + uridine [mitochondria]
   Genes: NT5C

245. (No4)
   9.6117e-07 prot_P21589 [extracellular] + pmet_HMR_7717 [mitochondria] => Pi [mitochondria] + uridine [mitochondria]
   Genes: NT5E

246. (No5)
   9.6117e-07 prot_Q969T7 [extracellular] + pmet_HMR_7717 [mitochondria] => Pi [mitochondria] + uridine [mitochondria]
   Genes: NT5C3B

247. (No6)
   2.8607e-07 prot_Q9NPB1 [extracellular] + pmet_HMR_7717 [mitochondria] => Pi [mitochondria] + uridine [mitochondria]
   Genes: NT5M

248. (reversible) (No1)
   ATP [mitochondria] + UMP [mitochondria] + 1.4775e-06 prot_Q5EBM0 [extracellular] => ADP [mitochondria] + UDP [mitochondria]
   Genes: CMPK2

249. (No1)
   ADP [nucleus] + UDP [nucleus] + 1.4775e-06 prot_P30085 [extracellular] => ATP [nucleus] + UMP [nucleus]
   Genes: CMPK1

250. (arm)
   ADP + GTP => pmet_HMR_7882  (nucleus)
   Genes: NME1-NME2 or NME1 or NME2

251. (No1)
   5.623e-06 prot_P15531 [extracellular] + pmet_HMR_7882 [nucleus] => ATP [nucleus] + GDP [nucleus]
   Genes: NME1

252. (No2)
   5.623e-06 prot_P22392 [extracellular] + pmet_HMR_7882 [nucleus] => ATP [nucleus] + GDP [nucleus]
   Genes: NME2

253. (arm)
   cGMP + H2O => pmet_HMR_8083  (nucleus)
   Genes: PDE4A or PDE8A or ENSG00000112541 or PDE4D or IL18BP or PDE5A or PDE1C or PDE6D or PDE7B or PDE3A or PDE2A or PDE7A

254. (No1)
   0.00023343 prot_P27815 [extracellular] + pmet_HMR_8083 [nucleus] => GMP [nucleus] + H+ [nucleus]
   Genes: PDE4A

255. (No2)
   0.00023343 prot_O60658 [extracellular] + pmet_HMR_8083 [nucleus] => GMP [nucleus] + H+ [nucleus]
   Genes: PDE8A

256. (No3)
   0.00012626 prot_Q9Y233 [extracellular] + pmet_HMR_8083 [nucleus] => GMP [nucleus] + H+ [nucleus]
   Genes: ENSG00000112541

257. (No4)
   0.00023343 prot_Q08499 [extracellular] + pmet_HMR_8083 [nucleus] => GMP [nucleus] + H+ [nucleus]
   Genes: PDE4D

258. (No5)
   0.00012626 prot_O95998 [extracellular] + pmet_HMR_8083 [nucleus] => GMP [nucleus] + H+ [nucleus]
   Genes: IL18BP

259. (No6)
   0.00012626 prot_O76074 [extracellular] + pmet_HMR_8083 [nucleus] => GMP [nucleus] + H+ [nucleus]
   Genes: PDE5A

260. (No7)
   4.1646e-07 prot_Q14123 [extracellular] + pmet_HMR_8083 [nucleus] => GMP [nucleus] + H+ [nucleus]
   Genes: PDE1C

261. (No8)
   0.00012626 prot_O43924 [extracellular] + pmet_HMR_8083 [nucleus] => GMP [nucleus] + H+ [nucleus]
   Genes: PDE6D

262. (No9)
   0.00023343 prot_Q9NP56 [extracellular] + pmet_HMR_8083 [nucleus] => GMP [nucleus] + H+ [nucleus]
   Genes: PDE7B

263. (No10)
   4.1646e-07 prot_Q14432 [extracellular] + pmet_HMR_8083 [nucleus] => GMP [nucleus] + H+ [nucleus]
   Genes: PDE3A

264. (No11)
   4.1646e-07 prot_O00408 [extracellular] + pmet_HMR_8083 [nucleus] => GMP [nucleus] + H+ [nucleus]
   Genes: PDE2A

265. (No12)
   0.00023343 prot_Q13946 [extracellular] + pmet_HMR_8083 [nucleus] => GMP [nucleus] + H+ [nucleus]
   Genes: PDE7A

266. (arm)
   cGMP + H2O => pmet_HMR_8085  (Golgi apparatus)
   Genes: PDE4A or PDE8A or ENSG00000112541 or PDE4D or IL18BP or PDE5A or PDE1C or PDE6D or PDE7B or PDE3A or PDE2A or PDE7A

267. (No1)
   0.00023343 prot_P27815 [extracellular] + pmet_HMR_8085 [Golgi apparatus] => GMP [Golgi apparatus] + H+ [Golgi apparatus]
   Genes: PDE4A

268. (No2)
   0.00023343 prot_O60658 [extracellular] + pmet_HMR_8085 [Golgi apparatus] => GMP [Golgi apparatus] + H+ [Golgi apparatus]
   Genes: PDE8A

269. (No3)
   0.00012626 prot_Q9Y233 [extracellular] + pmet_HMR_8085 [Golgi apparatus] => GMP [Golgi apparatus] + H+ [Golgi apparatus]
   Genes: ENSG00000112541

270. (No4)
   0.00023343 prot_Q08499 [extracellular] + pmet_HMR_8085 [Golgi apparatus] => GMP [Golgi apparatus] + H+ [Golgi apparatus]
   Genes: PDE4D

271. (No5)
   0.00012626 prot_O95998 [extracellular] + pmet_HMR_8085 [Golgi apparatus] => GMP [Golgi apparatus] + H+ [Golgi apparatus]
   Genes: IL18BP

272. (No6)
   0.00012626 prot_O76074 [extracellular] + pmet_HMR_8085 [Golgi apparatus] => GMP [Golgi apparatus] + H+ [Golgi apparatus]
   Genes: PDE5A

273. (No7)
   4.1646e-07 prot_Q14123 [extracellular] + pmet_HMR_8085 [Golgi apparatus] => GMP [Golgi apparatus] + H+ [Golgi apparatus]
   Genes: PDE1C

274. (No8)
   0.00012626 prot_O43924 [extracellular] + pmet_HMR_8085 [Golgi apparatus] => GMP [Golgi apparatus] + H+ [Golgi apparatus]
   Genes: PDE6D

275. (No9)
   0.00023343 prot_Q9NP56 [extracellular] + pmet_HMR_8085 [Golgi apparatus] => GMP [Golgi apparatus] + H+ [Golgi apparatus]
   Genes: PDE7B

276. (No10)
   4.1646e-07 prot_Q14432 [extracellular] + pmet_HMR_8085 [Golgi apparatus] => GMP [Golgi apparatus] + H+ [Golgi apparatus]
   Genes: PDE3A

277. (No11)
   4.1646e-07 prot_O00408 [extracellular] + pmet_HMR_8085 [Golgi apparatus] => GMP [Golgi apparatus] + H+ [Golgi apparatus]
   Genes: PDE2A

278. (No12)
   0.00023343 prot_Q13946 [extracellular] + pmet_HMR_8085 [Golgi apparatus] => GMP [Golgi apparatus] + H+ [Golgi apparatus]
   Genes: PDE7A

279. (arm)
   cAMP + H2O => pmet_HMR_8087  (Golgi apparatus)
   Genes: PDE4A or PDE8A or ENSG00000112541 or PDE4D or IL18BP or PDE5A or PDE1C or PDE6D or PDE7B or PDE3A or PDE2A or PDE7A

280. (No1)
   4.1459e-05 prot_P27815 [extracellular] + pmet_HMR_8087 [Golgi apparatus] => AMP [Golgi apparatus] + H+ [Golgi apparatus]
   Genes: PDE4A

281. (No2)
   4.1459e-05 prot_O60658 [extracellular] + pmet_HMR_8087 [Golgi apparatus] => AMP [Golgi apparatus] + H+ [Golgi apparatus]
   Genes: PDE8A

282. (No3)
   4.8991e-07 prot_Q9Y233 [extracellular] + pmet_HMR_8087 [Golgi apparatus] => AMP [Golgi apparatus] + H+ [Golgi apparatus]
   Genes: ENSG00000112541

283. (No4)
   4.1459e-05 prot_Q08499 [extracellular] + pmet_HMR_8087 [Golgi apparatus] => AMP [Golgi apparatus] + H+ [Golgi apparatus]
   Genes: PDE4D

284. (No5)
   4.1459e-05 prot_O95998 [extracellular] + pmet_HMR_8087 [Golgi apparatus] => AMP [Golgi apparatus] + H+ [Golgi apparatus]
   Genes: IL18BP

285. (No6)
   6.3131e-08 prot_O76074 [extracellular] + pmet_HMR_8087 [Golgi apparatus] => AMP [Golgi apparatus] + H+ [Golgi apparatus]
   Genes: PDE5A

286. (No7)
   4.8991e-07 prot_Q14123 [extracellular] + pmet_HMR_8087 [Golgi apparatus] => AMP [Golgi apparatus] + H+ [Golgi apparatus]
   Genes: PDE1C

287. (No8)
   4.1459e-05 prot_O43924 [extracellular] + pmet_HMR_8087 [Golgi apparatus] => AMP [Golgi apparatus] + H+ [Golgi apparatus]
   Genes: PDE6D

288. (No9)
   4.1459e-05 prot_Q9NP56 [extracellular] + pmet_HMR_8087 [Golgi apparatus] => AMP [Golgi apparatus] + H+ [Golgi apparatus]
   Genes: PDE7B

289. (No10)
   4.8991e-07 prot_Q14432 [extracellular] + pmet_HMR_8087 [Golgi apparatus] => AMP [Golgi apparatus] + H+ [Golgi apparatus]
   Genes: PDE3A

290. (No11)
   4.8991e-07 prot_O00408 [extracellular] + pmet_HMR_8087 [Golgi apparatus] => AMP [Golgi apparatus] + H+ [Golgi apparatus]
   Genes: PDE2A

291. (No12)
   4.1459e-05 prot_Q13946 [extracellular] + pmet_HMR_8087 [Golgi apparatus] => AMP [Golgi apparatus] + H+ [Golgi apparatus]
   Genes: PDE7A

292. (arm)
   ADP-glucose + H2O => pmet_HMR_8443  (cytosol)
   Genes: NUDT5 or ADPRM or NUDT9

293. (No1)
   1.9984e-06 prot_Q9UKK9 [extracellular] + pmet_HMR_8443 [cytosol] => AMP [cytosol] + glucose-1-phosphate [cytosol] + 2 H+ [cytosol]
   Genes: NUDT5

294. (No2)
   1.298e-06 prot_Q3LIE5 [extracellular] + pmet_HMR_8443 [cytosol] => AMP [cytosol] + glucose-1-phosphate [cytosol] + 2 H+ [cytosol]
   Genes: ADPRM

295. (No3)
   3.0525e-05 prot_Q9BW91 [extracellular] + pmet_HMR_8443 [cytosol] => AMP [cytosol] + glucose-1-phosphate [cytosol] + 2 H+ [cytosol]
   Genes: NUDT9

296. (arm)
   ADP-mannose + H2O => pmet_HMR_8444  (cytosol)
   Genes: NUDT5 or ADPRM or NUDT9

297. (No1)
   2.8345e-06 prot_Q9UKK9 [extracellular] + pmet_HMR_8444 [cytosol] => AMP [cytosol] + 2 H+ [cytosol] + mannose-1-phosphate [cytosol]
   Genes: NUDT5

298. (No2)
   1.1574e-06 prot_Q3LIE5 [extracellular] + pmet_HMR_8444 [cytosol] => AMP [cytosol] + 2 H+ [cytosol] + mannose-1-phosphate [cytosol]
   Genes: ADPRM

299. (No3)
   4.6296e-06 prot_Q9BW91 [extracellular] + pmet_HMR_8444 [cytosol] => AMP [cytosol] + 2 H+ [cytosol] + mannose-1-phosphate [cytosol]
   Genes: NUDT9

300. (No1)
   deoxyadenosine + H2O + 1.5432e-06 prot_P00813 => deoxyinosine + NH3  (extracellular)
   Genes: ADA

301. (arm)
   ATP + 2 H2O => pmet_HMR_8474  (extracellular)
   Genes: ENTPD1 or CANT1 or ENTPD5 or ENTPD4 or ENTPD6

302. (No1)
   3.23e-07 prot_P49961 + pmet_HMR_8474 => AMP + 2 H+ + 2 Pi  (extracellular)
   Genes: ENTPD1

303. (No2)
   1.1671e-06 prot_Q8WVQ1 + pmet_HMR_8474 => AMP + 2 H+ + 2 Pi  (extracellular)
   Genes: CANT1

304. (No3)
   7.2527e-08 prot_O75356 + pmet_HMR_8474 => AMP + 2 H+ + 2 Pi  (extracellular)
   Genes: ENTPD5

305. (No4)
   1.1671e-06 prot_Q9Y227 + pmet_HMR_8474 => AMP + 2 H+ + 2 Pi  (extracellular)
   Genes: ENTPD4

306. (No5)
   1.1671e-06 prot_O75354 + pmet_HMR_8474 => AMP + 2 H+ + 2 Pi  (extracellular)
   Genes: ENTPD6

307. (arm)
   H+ + NADPH + oxidized thioredoxin => pmet_HMR_8482  (mitochondria)
   Genes: TXNRD2 or TXNRD3 or TXNRD1

308. (No1)
   8.3417e-06 prot_Q9NNW7 [extracellular] + pmet_HMR_8482 [mitochondria] => NADP+ [mitochondria] + thioredoxin [mitochondria]
   Genes: TXNRD2

309. (No2)
   8.3417e-06 prot_Q86VQ6 [extracellular] + pmet_HMR_8482 [mitochondria] => NADP+ [mitochondria] + thioredoxin [mitochondria]
   Genes: TXNRD3

310. (No3)
   8.3417e-06 prot_Q16881 [extracellular] + pmet_HMR_8482 [mitochondria] => NADP+ [mitochondria] + thioredoxin [mitochondria]
   Genes: TXNRD1

311. (arm)
   H2O + UDP => pmet_HMR_8485  (Golgi apparatus)
   Genes: CANT1 or ENTPD4 or ENTPD6

312. (No1)
   1.1671e-06 prot_Q8WVQ1 [extracellular] + pmet_HMR_8485 [Golgi apparatus] => H+ [Golgi apparatus] + Pi [Golgi apparatus] + UMP [Golgi apparatus]
   Genes: CANT1

313. (No2)
   1.1671e-06 prot_Q9Y227 [extracellular] + pmet_HMR_8485 [Golgi apparatus] => H+ [Golgi apparatus] + Pi [Golgi apparatus] + UMP [Golgi apparatus]
   Genes: ENTPD4

314. (No3)
   1.1671e-06 prot_O75354 [extracellular] + pmet_HMR_8485 [Golgi apparatus] => H+ [Golgi apparatus] + Pi [Golgi apparatus] + UMP [Golgi apparatus]
   Genes: ENTPD6

315. (arm)
   H2O + UMP => pmet_HMR_8487  (extracellular)
   Genes: NT5C3A or NT5E

316. (No1)
   9.6117e-07 prot_Q9H0P0 + pmet_HMR_8487 => Pi + uridine  (extracellular)
   Genes: NT5C3A

317. (No2)
   9.6117e-07 prot_P21589 + pmet_HMR_8487 => Pi + uridine  (extracellular)
   Genes: NT5E

318. (No1)
   H2O [cytosol] + XTP [cytosol] + 4.2735e-07 prot_Q9BY32 [extracellular] => H+ [cytosol] + PPi [cytosol] + xanthosine-5-phosphate [cytosol]
   Genes: ITPA

319. (No1)
   H2O [cytosol] + ITP [cytosol] + 4.2735e-07 prot_Q9BY32 [extracellular] => H+ [cytosol] + IMP [cytosol] + PPi [cytosol]
   Genes: ITPA

320. (reversible) (No1)
   CMP [cytosol] + GTP [cytosol] + 2.1368e-06 prot_P30085 [extracellular] => CDP [cytosol] + GDP [cytosol]
   Genes: CMPK1

321. (reversible) (No1)
   ATP [cytosol] + CMP [cytosol] + 2.1368e-06 prot_P30085 [extracellular] => ADP [cytosol] + CDP [cytosol]
   Genes: CMPK1

322. (reversible) (No1)
   ATP [mitochondria] + CMP [mitochondria] + 2.1368e-06 prot_Q5EBM0 [extracellular] => ADP [mitochondria] + CDP [mitochondria]
   Genes: CMPK2

323. (No1)
   ADP [mitochondria] + CDP [mitochondria] + 1.4775e-06 prot_Q5EBM0 [extracellular] => ATP [mitochondria] + CMP [mitochondria]
   Genes: CMPK2

324. (reversible) (No1)
   AMP [cytosol] + GTP [cytosol] + 3.2978e-07 prot_Q9Y6K8 [extracellular] => ADP [cytosol] + GDP [cytosol]
   Genes: AK5

325. (reversible) (No1)
   AMP [mitochondria] + GTP [mitochondria] + 2.3742e-06 prot_Q9UIJ7 [extracellular] => ADP [mitochondria] + GDP [mitochondria]
   Genes: AK3

326. (reversible) (arm)
   ATP + GDP => pmet_HMR_7882_REV  (nucleus)
   Genes: NME1-NME2 or NME1 or NME2

327. (reversible) (No1)
   1.0522e-06 prot_P15531 [extracellular] + pmet_HMR_7882_REV [nucleus] => ADP [nucleus] + GTP [nucleus]
   Genes: NME1

328. (reversible) (No2)
   1.0522e-06 prot_P22392 [extracellular] + pmet_HMR_7882_REV [nucleus] => ADP [nucleus] + GTP [nucleus]
   Genes: NME2

329. (reversible) (arm)
   ATP + UDP => pmet_HMR_7883_REV  (mitochondria)
   Genes: NME1-NME2 or NME3 or NME4 or NME7 or NME6 or NME1 or NME2

330. (reversible) (No1)
   1.0522e-06 prot_Q13232 [extracellular] + pmet_HMR_7883_REV [mitochondria] => ADP [mitochondria] + UTP [mitochondria]
   Genes: NME3

331. (arm)
   ADP + UTP => pmet_HMR_7883  (mitochondria)
   Genes: NME1-NME2 or NME3 or NME4 or NME7 or NME6 or NME1 or NME2

332. (No1)
   1.9841e-07 prot_Q13232 [extracellular] + pmet_HMR_7883 [mitochondria] => ATP [mitochondria] + UDP [mitochondria]
   Genes: NME3

333. (No2)
   1.9841e-07 prot_O00746 [extracellular] + pmet_HMR_7883 [mitochondria] => ATP [mitochondria] + UDP [mitochondria]
   Genes: NME4

334. (No3)
   1.9841e-07 prot_Q9Y5B8 [extracellular] + pmet_HMR_7883 [mitochondria] => ATP [mitochondria] + UDP [mitochondria]
   Genes: NME7

335. (No4)
   1.9841e-07 prot_O75414 [extracellular] + pmet_HMR_7883 [mitochondria] => ATP [mitochondria] + UDP [mitochondria]
   Genes: NME6

336. (No5)
   1.9841e-07 prot_P15531 [extracellular] + pmet_HMR_7883 [mitochondria] => ATP [mitochondria] + UDP [mitochondria]
   Genes: NME1

337. (No6)
   1.9841e-07 prot_P22392 [extracellular] + pmet_HMR_7883 [mitochondria] => ATP [mitochondria] + UDP [mitochondria]
   Genes: NME2

338. (reversible) (No2)
   1.0522e-06 prot_O00746 [extracellular] + pmet_HMR_7883_REV [mitochondria] => ADP [mitochondria] + UTP [mitochondria]
   Genes: NME4

339. (reversible) (No3)
   1.0522e-06 prot_Q9Y5B8 [extracellular] + pmet_HMR_7883_REV [mitochondria] => ADP [mitochondria] + UTP [mitochondria]
   Genes: NME7

340. (reversible) (No4)
   1.0522e-06 prot_O75414 [extracellular] + pmet_HMR_7883_REV [mitochondria] => ADP [mitochondria] + UTP [mitochondria]
   Genes: NME6

341. (reversible) (No5)
   1.0522e-06 prot_P15531 [extracellular] + pmet_HMR_7883_REV [mitochondria] => ADP [mitochondria] + UTP [mitochondria]
   Genes: NME1

342. (reversible) (No6)
   1.0522e-06 prot_P22392 [extracellular] + pmet_HMR_7883_REV [mitochondria] => ADP [mitochondria] + UTP [mitochondria]
   Genes: NME2

343. (reversible) (arm)
   ATP + UDP => pmet_HMR_7884_REV  (nucleus)
   Genes: NME1-NME2 or NME1 or NME2

344. (reversible) (No1)
   1.0522e-06 prot_P15531 [extracellular] + pmet_HMR_7884_REV [nucleus] => ADP [nucleus] + UTP [nucleus]
   Genes: NME1

345. (reversible) (No2)
   1.0522e-06 prot_P22392 [extracellular] + pmet_HMR_7884_REV [nucleus] => ADP [nucleus] + UTP [nucleus]
   Genes: NME2

346. (reversible) (No1)
   ATP [nucleus] + CMP [nucleus] + 2.1368e-06 prot_P30085 [extracellular] => ADP [nucleus] + CDP [nucleus]
   Genes: CMPK1

347. (reversible) (No1)
   CMP [nucleus] + GTP [nucleus] + 2.1368e-06 prot_P30085 [extracellular] => CDP [nucleus] + GDP [nucleus]
   Genes: CMPK1

348. (No1)
   ATP [mitochondria] + dUMP [mitochondria] + 5.787e-05 prot_P23919 [extracellular] => ADP [mitochondria] + dUDP [mitochondria]
   Genes: DTYMK

349. (No1)
   ATP [cytosol] + deoxyuridine [cytosol] + 5.2411e-05 prot_P04183 [extracellular] => ADP [cytosol] + dUMP [cytosol] + H+ [cytosol]
   Genes: TK1

350. (No1)
   2-deoxy-D-ribose-1-phosphate [cytosol] + uracil [cytosol] + 6.5591e-05 prot_Q16831 [extracellular] => deoxyuridine [cytosol] + Pi [cytosol]
   Genes: UPP1

351. (reversible) (No1)
   deoxyuridine [cytosol] + Pi [cytosol] + 6.5591e-05 prot_Q16831 [extracellular] => 2-deoxy-D-ribose-1-phosphate [cytosol] + uracil [cytosol]
   Genes: UPP1

352. (No1)
   ATP [mitochondria] + deoxyuridine [mitochondria] + 5.2411e-05 prot_O00142 [extracellular] => ADP [mitochondria] + dUMP [mitochondria] + H+ [mitochondria]
   Genes: TK2

353. (arm)
   dUMP + H2O => pmet_HMR_6626  (mitochondria)
   Genes: NT5C or NT5M

354. (No1)
   2.8607e-07 prot_Q8TCD5 [extracellular] + pmet_HMR_6626 [mitochondria] => deoxyuridine [mitochondria] + Pi [mitochondria]
   Genes: NT5C

355. (No2)
   2.8607e-07 prot_Q9NPB1 [extracellular] + pmet_HMR_6626 [mitochondria] => deoxyuridine [mitochondria] + Pi [mitochondria]
   Genes: NT5M

356. (arm)
   ADP + dITP => pmet_HMR_7878  (cytosol)
   Genes: NME1-NME2 or NME3 or NME4 or NME7 or NME6 or NME1 or NME2

357. (No1)
   1.9841e-07 prot_Q13232 [extracellular] + pmet_HMR_7878 [cytosol] => ATP [cytosol] + dIDP [cytosol]
   Genes: NME3

358. (reversible) (arm)
   ATP + dIDP => pmet_HMR_7878_REV  (cytosol)
   Genes: NME1-NME2 or NME3 or NME4 or NME7 or NME6 or NME1 or NME2

359. (reversible) (No1)
   1.0522e-06 prot_Q13232 [extracellular] + pmet_HMR_7878_REV [cytosol] => ADP [cytosol] + dITP [cytosol]
   Genes: NME3

360. (No1)
   dITP [cytosol] + H2O [cytosol] + 4.2735e-07 prot_Q9BY32 [extracellular] => dIMP [cytosol] + H+ [cytosol] + PPi [cytosol]
   Genes: ITPA

361. (No1)
   dIMP [cytosol] + H2O [cytosol] + 2.8607e-07 prot_Q8TCD5 [extracellular] => deoxyinosine [cytosol] + Pi [cytosol]
   Genes: NT5C

362. (reversible) (No2)
   1.0522e-06 prot_O00746 [extracellular] + pmet_HMR_7878_REV [cytosol] => ADP [cytosol] + dITP [cytosol]
   Genes: NME4

363. (reversible) (No3)
   1.0522e-06 prot_Q9Y5B8 [extracellular] + pmet_HMR_7878_REV [cytosol] => ADP [cytosol] + dITP [cytosol]
   Genes: NME7

364. (reversible) (No4)
   1.0522e-06 prot_O75414 [extracellular] + pmet_HMR_7878_REV [cytosol] => ADP [cytosol] + dITP [cytosol]
   Genes: NME6

365. (reversible) (No5)
   1.0522e-06 prot_P15531 [extracellular] + pmet_HMR_7878_REV [cytosol] => ADP [cytosol] + dITP [cytosol]
   Genes: NME1

366. (reversible) (No6)
   1.0522e-06 prot_P22392 [extracellular] + pmet_HMR_7878_REV [cytosol] => ADP [cytosol] + dITP [cytosol]
   Genes: NME2

367. (No2)
   1.9841e-07 prot_O00746 [extracellular] + pmet_HMR_7878 [cytosol] => ATP [cytosol] + dIDP [cytosol]
   Genes: NME4

368. (No3)
   1.9841e-07 prot_Q9Y5B8 [extracellular] + pmet_HMR_7878 [cytosol] => ATP [cytosol] + dIDP [cytosol]
   Genes: NME7

369. (No4)
   1.9841e-07 prot_O75414 [extracellular] + pmet_HMR_7878 [cytosol] => ATP [cytosol] + dIDP [cytosol]
   Genes: NME6

370. (No5)
   1.9841e-07 prot_P15531 [extracellular] + pmet_HMR_7878 [cytosol] => ATP [cytosol] + dIDP [cytosol]
   Genes: NME1

371. (No6)
   1.9841e-07 prot_P22392 [extracellular] + pmet_HMR_7878 [cytosol] => ATP [cytosol] + dIDP [cytosol]
   Genes: NME2

372. (arm)
   ADP + dITP => pmet_HMR_7881  (nucleus)
   Genes: NME1-NME2 or NME1 or NME2

373. (No1)
   1.9841e-07 prot_P15531 [extracellular] + pmet_HMR_7881 [nucleus] => ATP [nucleus] + dIDP [nucleus]
   Genes: NME1

374. (reversible) (arm)
   ATP + dIDP => pmet_HMR_7881_REV  (nucleus)
   Genes: NME1-NME2 or NME1 or NME2

375. (reversible) (No1)
   1.0522e-06 prot_P15531 [extracellular] + pmet_HMR_7881_REV [nucleus] => ADP [nucleus] + dITP [nucleus]
   Genes: NME1

376. (reversible) (No2)
   1.0522e-06 prot_P22392 [extracellular] + pmet_HMR_7881_REV [nucleus] => ADP [nucleus] + dITP [nucleus]
   Genes: NME2

377. (No2)
   1.9841e-07 prot_P22392 [extracellular] + pmet_HMR_7881 [nucleus] => ATP [nucleus] + dIDP [nucleus]
   Genes: NME2

378. (arm)
   ADP + dTTP => pmet_HMR_7886  (mitochondria)
   Genes: NME1-NME2 or NME3 or NME4 or NME7 or NME6 or NME1 or NME2

379. (No1)
   1.9841e-07 prot_Q13232 [extracellular] + pmet_HMR_7886 [mitochondria] => ATP [mitochondria] + dTDP [mitochondria]
   Genes: NME3

380. (reversible) (arm)
   ATP + dTDP => pmet_HMR_7886_REV  (mitochondria)
   Genes: NME1-NME2 or NME3 or NME4 or NME7 or NME6 or NME1 or NME2

381. (reversible) (No1)
   2.0886e-05 prot_Q13232 [extracellular] + pmet_HMR_7886_REV [mitochondria] => ADP [mitochondria] + dTTP [mitochondria]
   Genes: NME3

382. (reversible) (No2)
   2.0886e-05 prot_O00746 [extracellular] + pmet_HMR_7886_REV [mitochondria] => ADP [mitochondria] + dTTP [mitochondria]
   Genes: NME4

383. (reversible) (No3)
   2.0886e-05 prot_Q9Y5B8 [extracellular] + pmet_HMR_7886_REV [mitochondria] => ADP [mitochondria] + dTTP [mitochondria]
   Genes: NME7

384. (reversible) (No4)
   2.0886e-05 prot_O75414 [extracellular] + pmet_HMR_7886_REV [mitochondria] => ADP [mitochondria] + dTTP [mitochondria]
   Genes: NME6

385. (reversible) (No5)
   2.0886e-05 prot_P15531 [extracellular] + pmet_HMR_7886_REV [mitochondria] => ADP [mitochondria] + dTTP [mitochondria]
   Genes: NME1

386. (reversible) (No6)
   2.0886e-05 prot_P22392 [extracellular] + pmet_HMR_7886_REV [mitochondria] => ADP [mitochondria] + dTTP [mitochondria]
   Genes: NME2

387. (No2)
   1.9841e-07 prot_O00746 [extracellular] + pmet_HMR_7886 [mitochondria] => ATP [mitochondria] + dTDP [mitochondria]
   Genes: NME4

388. (No3)
   1.9841e-07 prot_Q9Y5B8 [extracellular] + pmet_HMR_7886 [mitochondria] => ATP [mitochondria] + dTDP [mitochondria]
   Genes: NME7

389. (No4)
   1.9841e-07 prot_O75414 [extracellular] + pmet_HMR_7886 [mitochondria] => ATP [mitochondria] + dTDP [mitochondria]
   Genes: NME6

390. (No5)
   1.9841e-07 prot_P15531 [extracellular] + pmet_HMR_7886 [mitochondria] => ATP [mitochondria] + dTDP [mitochondria]
   Genes: NME1

391. (No6)
   1.9841e-07 prot_P22392 [extracellular] + pmet_HMR_7886 [mitochondria] => ATP [mitochondria] + dTDP [mitochondria]
   Genes: NME2

392. (arm)
   ADP + dTTP => pmet_HMR_7887  (nucleus)
   Genes: NME1-NME2 or NME1 or NME2

393. (No1)
   1.9841e-07 prot_P15531 [extracellular] + pmet_HMR_7887 [nucleus] => ATP [nucleus] + dTDP [nucleus]
   Genes: NME1

394. (reversible) (arm)
   ATP + dTDP => pmet_HMR_7887_REV  (nucleus)
   Genes: NME1-NME2 or NME1 or NME2

395. (reversible) (No1)
   2.0886e-05 prot_P15531 [extracellular] + pmet_HMR_7887_REV [nucleus] => ADP [nucleus] + dTTP [nucleus]
   Genes: NME1

396. (reversible) (No2)
   2.0886e-05 prot_P22392 [extracellular] + pmet_HMR_7887_REV [nucleus] => ADP [nucleus] + dTTP [nucleus]
   Genes: NME2

397. (No2)
   1.9841e-07 prot_P22392 [extracellular] + pmet_HMR_7887 [nucleus] => ATP [nucleus] + dTDP [nucleus]
   Genes: NME2

398. (arm)
   ADP + dUTP => pmet_HMR_7889  (nucleus)
   Genes: NME1-NME2 or NME1 or NME2

399. (No1)
   1.9841e-07 prot_P15531 [extracellular] + pmet_HMR_7889 [nucleus] => ATP [nucleus] + dUDP [nucleus]
   Genes: NME1

400. (reversible) (arm)
   ATP + dUDP => pmet_HMR_7889_REV  (nucleus)
   Genes: NME1-NME2 or NME1 or NME2

401. (reversible) (No1)
   1.0522e-06 prot_P15531 [extracellular] + pmet_HMR_7889_REV [nucleus] => ADP [nucleus] + dUTP [nucleus]
   Genes: NME1

402. (No1)
   dUTP [nucleus] + H2O [nucleus] + 3.0292e-05 prot_P33316 [extracellular] => dUMP [nucleus] + H+ [nucleus] + PPi [nucleus]
   Genes: DUT

403. (reversible) (No2)
   1.0522e-06 prot_P22392 [extracellular] + pmet_HMR_7889_REV [nucleus] => ADP [nucleus] + dUTP [nucleus]
   Genes: NME2

404. (No2)
   1.9841e-07 prot_P22392 [extracellular] + pmet_HMR_7889 [nucleus] => ATP [nucleus] + dUDP [nucleus]
   Genes: NME2

405. (arm)
   ADP + dCTP => pmet_HMR_7890  (mitochondria)
   Genes: NME1-NME2 or NME3 or NME4 or NME7 or NME6 or NME1 or NME2

406. (No1)
   1.9841e-07 prot_Q13232 [extracellular] + pmet_HMR_7890 [mitochondria] => ATP [mitochondria] + dCDP [mitochondria]
   Genes: NME3

407. (reversible) (arm)
   ATP + dCDP => pmet_HMR_7890_REV  (mitochondria)
   Genes: NME1-NME2 or NME3 or NME4 or NME7 or NME6 or NME1 or NME2

408. (reversible) (No1)
   1.0522e-06 prot_Q13232 [extracellular] + pmet_HMR_7890_REV [mitochondria] => ADP [mitochondria] + dCTP [mitochondria]
   Genes: NME3

409. (reversible) (No2)
   1.0522e-06 prot_O00746 [extracellular] + pmet_HMR_7890_REV [mitochondria] => ADP [mitochondria] + dCTP [mitochondria]
   Genes: NME4

410. (reversible) (No3)
   1.0522e-06 prot_Q9Y5B8 [extracellular] + pmet_HMR_7890_REV [mitochondria] => ADP [mitochondria] + dCTP [mitochondria]
   Genes: NME7

411. (reversible) (No4)
   1.0522e-06 prot_O75414 [extracellular] + pmet_HMR_7890_REV [mitochondria] => ADP [mitochondria] + dCTP [mitochondria]
   Genes: NME6

412. (reversible) (No5)
   1.0522e-06 prot_P15531 [extracellular] + pmet_HMR_7890_REV [mitochondria] => ADP [mitochondria] + dCTP [mitochondria]
   Genes: NME1

413. (reversible) (No6)
   1.0522e-06 prot_P22392 [extracellular] + pmet_HMR_7890_REV [mitochondria] => ADP [mitochondria] + dCTP [mitochondria]
   Genes: NME2

414. (No2)
   1.9841e-07 prot_O00746 [extracellular] + pmet_HMR_7890 [mitochondria] => ATP [mitochondria] + dCDP [mitochondria]
   Genes: NME4

415. (No3)
   1.9841e-07 prot_Q9Y5B8 [extracellular] + pmet_HMR_7890 [mitochondria] => ATP [mitochondria] + dCDP [mitochondria]
   Genes: NME7

416. (No4)
   1.9841e-07 prot_O75414 [extracellular] + pmet_HMR_7890 [mitochondria] => ATP [mitochondria] + dCDP [mitochondria]
   Genes: NME6

417. (No5)
   1.9841e-07 prot_P15531 [extracellular] + pmet_HMR_7890 [mitochondria] => ATP [mitochondria] + dCDP [mitochondria]
   Genes: NME1

418. (No6)
   1.9841e-07 prot_P22392 [extracellular] + pmet_HMR_7890 [mitochondria] => ATP [mitochondria] + dCDP [mitochondria]
   Genes: NME2

419. (arm)
   ADP + ITP => pmet_HMR_7893  (nucleus)
   Genes: NME1-NME2 or NME1 or NME2

420. (No1)
   1.9841e-07 prot_P15531 [extracellular] + pmet_HMR_7893 [nucleus] => ATP [nucleus] + IDP [nucleus]
   Genes: NME1

421. (reversible) (arm)
   ATP + IDP => pmet_HMR_7893_REV  (nucleus)
   Genes: NME1-NME2 or NME1 or NME2

422. (reversible) (No1)
   1.0522e-06 prot_P15531 [extracellular] + pmet_HMR_7893_REV [nucleus] => ADP [nucleus] + ITP [nucleus]
   Genes: NME1

423. (reversible) (No2)
   1.0522e-06 prot_P22392 [extracellular] + pmet_HMR_7893_REV [nucleus] => ADP [nucleus] + ITP [nucleus]
   Genes: NME2

424. (No2)
   1.9841e-07 prot_P22392 [extracellular] + pmet_HMR_7893 [nucleus] => ATP [nucleus] + IDP [nucleus]
   Genes: NME2

425. (No1)
   ADP [mitochondria] + dCMP [mitochondria] + H+ [mitochondria] + 8.5208e-05 prot_P27707 [extracellular] => ATP [mitochondria] + deoxycytidine [mitochondria]
   Genes: DCK

426. (reversible) (No1)
   ATP [mitochondria] + deoxycytidine [mitochondria] + 0.00069444 prot_P27707 [extracellular] => ADP [mitochondria] + dCMP [mitochondria] + H+ [mitochondria]
   Genes: DCK

427. (No1)
   adenosine [cytosol] + Pi [cytosol] + 0.0001634 prot_P00491 [extracellular] => adenine [cytosol] + ribose-1-phosphate [cytosol]
   Genes: PNP

428. (reversible) (No1)
   adenine [cytosol] + ribose-1-phosphate [cytosol] + 2.5253e-06 prot_P00491 [extracellular] => adenosine [cytosol] + Pi [cytosol]
   Genes: PNP